One subsystem of v4.1.2 (Halion1/dFBA-Y.lipo), a genome-scale metabolic model of Yarrowia lipolytica: 33 reactions and 18 genes.

1. mitochondrial alcohol dehydrogenase, EC 1.1.1.1
   acetaldehyde + H+ + NADH -> ethanol + NAD  (mitochondrion)
   Genes: YALI0A15147g or YALI0A16379g or YALI0D25630g or YALI0E07766g or YALI0E17787g
   Evidence: PMID 12499363
   KEGG R00754
   Note: Reaction included due to orthology with S. cerevisiae gene, added by getModelFromHomology

2. aldehyde dehydrogenase (2-methylbutanol, NAD), EC 1.1.1.-, 1.1.1.1, 1.1.1.284
   2-methylbutanal + H+ + NADH -> 2-methylbutanol + NAD  (cytoplasm)
   Genes: YALI0A15147g or YALI0A16379g or YALI0D25630g or YALI0E07766g or YALI0E17787g or YALI0F09603g
   Evidence: PMID 12702265
   Note: Reaction included due to orthology with S. cerevisiae gene, added by getModelFromHomology

3. aldehyde dehydrogenase (2-methylbutanol, NAD), EC 1.1.1.1
   2-methylbutanal + H+ + NADH -> 2-methylbutanol + NAD  (mitochondrion)
   Genes: YALI0A15147g or YALI0A16379g or YALI0D25630g or YALI0E07766g or YALI0E17787g
   Evidence: PMID 12499363
   Note: Reaction included due to orthology with S. cerevisiae gene, added by getModelFromHomology

4. aldehyde dehydrogenase (2-phenylethanol, NAD), EC 1.1.1.-, 1.1.1.1, 1.1.1.284
   H+ + NADH + phenylacetaldehyde -> 2-phenylethanol + NAD  (cytoplasm)
   Genes: YALI0A15147g or YALI0A16379g or YALI0D25630g or YALI0E07766g or YALI0E17787g or YALI0F09603g
   Evidence: PMID 12702265
   KEGG R02611
   Note: Reaction included due to orthology with S. cerevisiae gene, added by getModelFromHomology

5. aldehyde dehydrogenase (2-phenylethanol, NAD), EC 1.1.1.1
   H+ + NADH + phenylacetaldehyde -> 2-phenylethanol + NAD  (mitochondrion)
   Genes: YALI0A15147g or YALI0A16379g or YALI0D25630g or YALI0E07766g or YALI0E17787g
   Evidence: PMID 12499363
   KEGG R02611
   Note: Reaction included due to orthology with S. cerevisiae gene, added by getModelFromHomology

6. aldehyde dehydrogenase (3-aminopropanal, NAD), EC 1.2.1.3
   H2O + NAD + 3-aminopropanal -> beta-alanine + 2 H+ + NADH  (cytoplasm)
   Genes: YALI0C03025g or YALI0D07942g or YALI0E00264g or YALI0F04444g
   Evidence: PMID 12586697
   Note: Reaction included due to bidirectional BLAST with S. cerevisiae gene, added by getModelFromHomology

7. aldehyde dehydrogenase (isoamyl alcohol, NAD), EC 1.1.1.-, 1.1.1.1, 1.1.1.284
   3-methylbutanal + H+ + NADH -> isoamylol + NAD  (cytoplasm)
   Genes: YALI0A15147g or YALI0A16379g or YALI0D25630g or YALI0E07766g or YALI0E17787g or YALI0F09603g
   Evidence: PMID 12702265
   KEGG R05685
   Note: Reaction included due to orthology with S. cerevisiae gene, added by getModelFromHomology

8. aldehyde dehydrogenase (isoamyl alcohol, NAD), EC 1.1.1.1
   3-methylbutanal + H+ + NADH -> isoamylol + NAD  (mitochondrion)
   Genes: YALI0A15147g or YALI0A16379g or YALI0D25630g or YALI0E07766g or YALI0E17787g
   Evidence: PMID 12499363
   KEGG R05685
   Note: Reaction included due to orthology with S. cerevisiae gene, added by getModelFromHomology

9. aldehyde dehydrogenase (isobutyl alcohol, NAD), EC 1.1.1.-, 1.1.1.1, 1.1.1.284
   H+ + isobutyraldehyde + NADH -> isobutanol + NAD  (cytoplasm)
   Genes: YALI0A15147g or YALI0A16379g or YALI0D25630g or YALI0E07766g or YALI0E17787g or YALI0F09603g
   Evidence: PMID 12702265
   Note: Reaction included due to orthology with S. cerevisiae gene, added by getModelFromHomology

10. aldehyde dehydrogenase (isobutyl alcohol, NAD), EC 1.1.1.1
   H+ + isobutyraldehyde + NADH -> isobutanol + NAD  (mitochondrion)
   Genes: YALI0A15147g or YALI0A16379g or YALI0D25630g or YALI0E07766g or YALI0E17787g
   Evidence: PMID 12499363
   Note: Reaction included due to orthology with S. cerevisiae gene, added by getModelFromHomology

11. aldehyde dehydrogenase (phenylacetaldehyde, NAD), EC 1.2.1.3
   H2O + NAD + phenylacetaldehyde -> 2 H+ + NADH + phenylacetic acid  (cytoplasm)
   Genes: YALI0C03025g or YALI0D07942g or YALI0E00264g or YALI0F04444g
   Evidence: PMID 8801420
   KEGG R02536
   Note: Reaction included due to bidirectional BLAST with S. cerevisiae gene, added by getModelFromHomology

12. aldehyde dehydrogenase (tryptophol, NAD), EC 1.1.1.-, 1.1.1.1, 1.1.1.284
   H+ + indol-3-ylacetaldehyde + NADH -> NAD + tryptophol  (cytoplasm)
   Genes: YALI0A15147g or YALI0A16379g or YALI0D25630g or YALI0E07766g or YALI0E17787g or YALI0F09603g
   Evidence: PMID 12702265
   KEGG R02679
   Note: Reaction included due to orthology with S. cerevisiae gene, added by getModelFromHomology

13. aldehyde dehydrogenase (tryptophol, NAD), EC 1.1.1.1
   H+ + indol-3-ylacetaldehyde + NADH -> NAD + tryptophol  (mitochondrion)
   Genes: YALI0A15147g or YALI0A16379g or YALI0D25630g or YALI0E07766g or YALI0E17787g
   Evidence: PMID 12499363
   KEGG R02679
   Note: Reaction included due to orthology with S. cerevisiae gene, added by getModelFromHomology

14. formaldehyde dehydrogenase, EC 1.1.1.-, 1.1.1.1, 1.1.1.284
   formaldehyde + glutathione + NAD -> H+ + NADH + S-formylglutathione  (cytoplasm)
   Genes: YALI0F09603g
   Note: Reaction included due to orthology and bidirectional BLAST with S. cerevisiae gene, added by getModelFromHomology

15. succinate-semialdehyde dehydrogenase (NADP), EC 1.2.1.16
   H2O + NADP(+) + succinic semialdehyde -> 2 H+ + NADPH + succinate  (cytoplasm)
   Genes: YALI0F26191g
   Evidence: PMID 11031268
   KEGG R00714
   Note: Reaction included due to bidirectional BLAST with S. cerevisiae gene, added by getModelFromHomology

16. 2-aminoadipate transaminase, EC 2.6.1.39, 2.6.1.57, 2.6.1.7
   2-oxoadipic acid + L-glutamate <-> 2-oxoglutarate + L-2-aminoadipate  (cytoplasm)
   Genes: YALI0E08360g or YALI0E20977g or YALI0E28787g
   Evidence: PMID 10714900, 19342587
   KEGG R01939
   Note: Reaction included due to orthology and bidirectional BLAST with S. cerevisiae gene, added by getModelFromHomology

17. aspartate transaminase, EC 2.6.1.1
   2-oxoglutarate + L-aspartate <-> L-glutamate + oxaloacetate  (cytoplasm)
   Genes: YALI0B02178g or YALI0F29337g
   Evidence: PMID 1859361
   KEGG R00355
   Note: Reaction included due to bidirectional BLAST with S. cerevisiae gene, added by getModelFromHomology

18. histidinol-phosphate transaminase, EC 2.6.1.9
   3-(imidazol-4-yl)-2-oxopropyl dihydrogen phosphate + L-glutamate -> 2-oxoglutarate + L-histidinol phosphate  (cytoplasm)
   Genes: YALI0E01254g
   KEGG R03243
   Note: Reaction included due to orthology and bidirectional BLAST with S. cerevisiae gene, added by getModelFromHomology

19. L-erythro-4-hydroxyglutamate:2-oxoglutarate aminotransferase, EC 2.6.1.1
   2-oxoglutarate + erythro-4-hydroxy-L-glutamic acid -> L-glutamate + 4-hydroxy-2-oxoglutarate  (cytoplasm)
   Genes: YALI0B02178g or YALI0F29337g
   Note: Reaction included due to bidirectional BLAST with S. cerevisiae gene, added by getModelFromHomology

20. phenylalanine transaminase, EC 2.6.1.39, 2.6.1.57
   2-oxoglutarate + L-phenylalanine <-> keto-phenylpyruvate + L-glutamate  (cytoplasm)
   Genes: YALI0E20977g
   Evidence: PMID 9491082, 9491083
   KEGG R00694
   Note: Reaction included due to orthology and bidirectional BLAST with S. cerevisiae gene, added by getModelFromHomology

21. phenylalanine transaminase, EC 2.6.1.57, 2.6.1.7
   L-phenylalanine + pyruvate <-> keto-phenylpyruvate + L-alanine  (cytoplasm)
   Genes: YALI0C05258g
   Evidence: PMID 9491082, 9491083
   KEGG R00694
   Note: Reaction included due to orthology with S. cerevisiae gene, added by getModelFromHomology

22. tryptophan transaminase, EC 2.6.1.57, 2.6.1.7
   keto-phenylpyruvate + L-tryptophan -> indole-3-pyruvate + L-phenylalanine  (cytoplasm)
   Genes: YALI0C05258g
   Evidence: PMID 9491082, 9491083
   KEGG R00684
   Note: Reaction included due to orthology with S. cerevisiae gene, added by getModelFromHomology

23. tyrosine transaminase, EC 2.6.1.57, 2.6.1.7
   3-(4-hydroxyphenyl)pyruvate + L-alanine <-> L-tyrosine + pyruvate  (cytoplasm)
   Genes: YALI0C05258g
   Evidence: PMID 9491082, 9491083
   KEGG R00734
   Note: Reaction included due to orthology with S. cerevisiae gene, added by getModelFromHomology

24. tyrosine transaminase, EC 2.6.1.39, 2.6.1.57
   3-(4-hydroxyphenyl)pyruvate + L-glutamate <-> 2-oxoglutarate + L-tyrosine  (cytoplasm)
   Genes: YALI0E20977g
   Evidence: PMID 9491082, 9491083
   KEGG R00734
   Note: Reaction included due to orthology and bidirectional BLAST with S. cerevisiae gene, added by getModelFromHomology

25. tryptophan transaminase, EC 2.6.1.39, 2.6.1.57
   2-oxoglutarate + L-tryptophan -> indole-3-pyruvate + L-glutamate  (cytoplasm)
   Genes: YALI0E20977g
   Evidence: PMID 9491082, 9491083
   KEGG R00684
   Note: Reaction included due to orthology and bidirectional BLAST with S. cerevisiae gene, added by getModelFromHomology

26. alcohol dehydrogenase (ethanol to acetaldehyde), EC 1.1.1.1
   ethanol + NAD -> acetaldehyde + H+ + NADH  (cytoplasm)
   Genes: YALI0A15147g or YALI0A16379g or YALI0D25630g or YALI0E07766g or YALI0E17787g
   Evidence: PMID 12702265
   KEGG R00754
   Note: Reaction included due to orthology with S. cerevisiae gene, added by getModelFromHomology

27. alcohol dehydrogenase, (acetaldehyde to ethanol), EC 1.1.1.1
   acetaldehyde + H+ + NADH -> ethanol + NAD  (cytoplasm)
   Genes: YALI0A15147g or YALI0A16379g or YALI0D25630g or YALI0E07766g or YALI0E17787g
   Evidence: PMID 12499363
   KEGG R00754

28. acetaldehyde dehydrogenase, EC 1.2.1.3
   acetaldehyde + H2O + NAD -> acetate + H+ + NADH  (cytoplasm)
   Genes: YALI0C03025g or YALI0D07942g or YALI0E00264g or YALI0F04444g
   KEGG R00711
   Note: Reaction included due to bidirectional BLAST with S. cerevisiae gene, added by getModelFromHomology

29. aspartate transaminase, EC 2.6.1.1
   L-glutamate + oxaloacetate -> 2-oxoglutarate + L-aspartate  (mitochondrion)
   Genes: YALI0B02178g or YALI0F29337g
   Evidence: PMID 1482685
   KEGG R00355
   Note: Reaction included due to orthology with S. cerevisiae gene

30. L-erythro-4-hydroxyglutamate:2-oxoglutarate aminotransferase, EC 2.6.1.1
   2-oxoglutarate + erythro-4-hydroxy-L-glutamic acid -> L-glutamate + 4-hydroxy-2-oxoglutarate  (mitochondrion)
   Genes: YALI0B02178g or YALI0F29337g
   Note: Reaction included due to orthology with S. cerevisiae gene

31. aspartate transaminase, EC 2.6.1.1
   2-oxoglutarate + L-aspartate <-> L-glutamate + oxaloacetate  (peroxisome)
   Genes: YALI0B02178g or YALI0F29337g
   Evidence: PMID 9288922
   KEGG R00355
   Note: Reaction included due to bidirectional BLAST with S. cerevisiae gene, added by getModelFromHomology

32. tyrosine transaminase, EC 2.6.1.1
   3-(4-hydroxyphenyl)pyruvate + L-glutamate -> 2-oxoglutarate + L-tyrosine  (peroxisome)
   Genes: YALI0B02178g or YALI0F29337g
   KEGG R00734
   Note: Reaction included due to bidirectional BLAST with S. cerevisiae gene, added by getModelFromHomology

33. L-erythro-4-hydroxyglutamate:2-oxoglutarate aminotransferase, EC 2.6.1.1
   2-oxoglutarate + erythro-4-hydroxy-L-glutamic acid -> 4-hydroxy-2-oxoglutarate + L-glutamate  (peroxisome)
   Genes: YALI0B02178g or YALI0F29337g
   Note: Reaction included due to bidirectional BLAST with S. cerevisiae gene, added by getModelFromHomology

Subsystem: Tyrosine metabolism